nicotine degradation I (pyridine pathway) in an organism or community that the file does not name
Subsystem of metacyc_16_0_correct_with_REVERSE (sthiele/pyasp), a genome-scale metabolic model of an organism or community that the file does not name. It holds 4 reactions.
The model file names no subsystems; reactions are grouped by the subsystem or pathway that their identifiers have in BiGG, VMH, KEGG or MetaCyc, so a group may be only a fragment of its pathway.

- H2O: H2O + an oxidized electron acceptor: + (S)-nicotine: C10H15N2 -> a reduced electron acceptor: + L-6-hydroxynicotine: C10H15N2O in the CCO-CYTOSOL. D-nicotine oxidase, no gene assigned.
- (R)-nicotine: C10H15N2 + H2O: H2O + an oxidized electron acceptor: -> (R)-6-hydroxynicotine: C10H15N2O + a reduced electron acceptor: in the CCO-CYTOSOL. Nicotine dehydrogenase, no gene assigned.
- 6-hydroxypseudooxynicotine: C10H15N2O2 + H2O: H2O -> 2 H+: H + 2,6-dihydroxypseudooxynicotine: C10H15N2O3 in the CCO-CYTOSOL. R162-RXN, no gene assigned.
- 2,6-dihydroxypseudooxynicotine: C10H15N2O3 + H2O: H2O -> H+: H + 2,6-dihydroxypyridine: C5H5NO2 + 4-methylaminobutyrate: C5H11NO2 in the CCO-CYTOSOL. 2,6-dihydroxypseudooxynicotinehydrolase, no gene assigned.